A KEGG organism pathway
Organism: Aquincola tertiaricarbonis (Prokaryotes > Bacteria > Betaproteobacteria > Aquincola)
Genes are placed on KEGG's reference pathway by orthology. The organism may not use every step.

Reactions:
* Sulfate => Adenylyl sulfate. ATP + Sulfate <=> Diphosphate + Adenylyl sulfate (R00529, EC 2.7.7.4). Catalysed by sulfate adenylyltransferase subunit 1: MW290_19385; sulfate adenylyltransferase subunit 2: cysD (MW290_19390).
* 3'-Phosphoadenylyl sulfate => Sulfite. Thioredoxin + 3'-Phosphoadenylyl sulfate <=> Thioredoxin disulfide + Sulfite + Adenosine 3',5'-bisphosphate (R02021, EC 1.8.4.8). Catalysed by phosphoadenosine phosphosulfate reductase: MW290_19395.
* Sulfite => Hydrogen sulfide. Hydrogen sulfide + 3 NADP+ + 3 H2O <=> Sulfite + 3 NADPH + 3 H+ (R00858, EC 1.8.1.2). Catalysed by sulfite reductase (NADPH) hemoprotein beta-component: MW290_19405.
* Thiosulfate => Sulfate. Thiosulfate + 5 H2O + 8 Ferricytochrome c <=> 2 Sulfate + 8 Ferrocytochrome c + 10 H+ (R10151). Catalysed by sulfur-oxidizing protein SoxY: MW290_00230, MW290_06915, MW290_12345; sulfur-oxidizing protein SoxZ: soxZ (MW290_00225).
* Hydrogen sulfide => Sulfur. Hydrogen sulfide + 2 Ferricytochrome c <=> Sulfur + 2 Ferrocytochrome c + 2 H+ (R09499, EC 1.8.2.3). Catalysed by sulfide dehydrogenase [flavocytochrome c] flavoprotein chain: MW290_23270.
* Hydrogen sulfide => L-Cysteine. O-Acetyl-L-serine + Hydrogen sulfide <=> L-Cysteine + Acetate (R00897, EC 2.5.1.47). Catalysed by cysteine synthase: cysK (MW290_16155).

This pathway is Sulfur cycle - Aquincola tertiaricarbonis.
KEGG pathway ater01320
Class: Pathway map

Sulfur is one of the six most common chemical elements CHNOPS that constitute living organisms. This map shows a biogeochemical cycle of sulfur compounds and how different microorganisms are responsible for chemical transformations under different environments including atmospheric, hydrospheric and lithospheric environments. Details of chemical reactions and responsible enzymes are shown in map00920 for Sulfur metabolism. Here chemical transformations are represented by KEGG modules, including sulfur reduction from elemental sulfur to hydrogen sulfide by sulfur-reducing bacteria and archaea, sulfide oxidation from hydrogen sulfide to elemental sulfur by sulfur-oxidizing phototrophs, sulfur oxidataion from thiosulfate to sulfate by sulfur-oxidizing chemotrophs, dissimilatory sulfate reduction by sulfate-reducing bacteria and archaea, and assimilatory sulfate reduction by both prokaryotes and eukaryotes excluding animals.

Modules complete in this genome:
* Cysteine biosynthesis, serine => cysteine (M00021)
